Steroid biosynthesis in Leptospira interrogans serovar Lai str. 56601
Subsystem of 189518.3 (emmamglass/PATHGENN), a genome-scale metabolic model of Leptospira interrogans serovar Lai str. 56601. It holds 4 reactions and 3 genes.
The model file names no subsystems; reactions are grouped by the subsystem or pathway that their identifiers have in BiGG, VMH, KEGG or MetaCyc, so a group may be only a fragment of its pathway.
Identifiers like lst:LSS_15791 are KEGG genes, often of other species, which seem to stand in for this genome's matching genes.

reaction | equation | compartment | EC | gene rule | PMID
5alpha-cholest-7-en-3beta-ol, NAD(P)H:oxygen 5-oxidoreductase | Episterol + NADP <=> 5-Dehydroepisterol + NADPH + H+ | cytosol | 1.14.21.6 | lst:LSS_15791 or labr:CHH27_17525 or hch:HCH_01597 | -
R07491 | Episterol <=> 2 H+ + 5-Dehydroepisterol | cytosol | 1.14.21.6, 1.3.3.- | lst:LSS_15791 or labr:CHH27_17525 or hch:HCH_01597 | -
rxn07317 | delta7-Avenasterol <=> 5-Dehydroavenasterol + 2 H+ | cytosol | 1.14.21.6 | lst:LSS_15791 or labr:CHH27_17525 or hch:HCH_01597 | -
Delta7-Sterol-C5(6)-Desaturase | Lathosterol + NADPH + O2 + H+ => Provitamin D3 + 2 H2O + NADP | cytosol | 1.14.21.6 | lst:LSS_15791 or labr:CHH27_17525 or hch:HCH_01597 | -